Skeletal Muscle ['T1(81358)'] (ACabbia/tissueModels-distance): Folate Metabolism
Organism: an organism or community that the file does not name
12 reactions and 16 genes.
The model file names no subsystems; reactions are grouped by the subsystem or pathway that their identifiers have in BiGG, VMH, KEGG or MetaCyc, so a group may be only a fragment of its pathway.

1. Glycolaldehyde dehydrogenase (GCALDD), EC 1.2.1.21
   glycolaldehyde + H2O + NAD(1-) -> glycolate + 2 H+ + NADH(2-)  (cytoplasm)
   Genes: HGNC:15472 or HGNC:402 or HGNC:403 or HGNC:405 or HGNC:409 or HGNC:410 or HGNC:411 or HGNC:412 or HGNC:877

2. methylenetetrahydrofolate dehydrogenase (NAD) (MTHFD2), EC 1.5.1.15
   (6R)-5,10-methylenetetrahydrofolate(2-) + NAD(1-) <-> (6R)-5,10-methenyltetrahydrofolate + NADH(2-)  (cytoplasm)
   Genes: HGNC:31865 or HGNC:7434

3. methenyltetrahydrofolate cyclohydrolase (MTHFC), EC 1.5.1.15, 3.5.4.9
   H2O + (6R)-5,10-methenyltetrahydrofolate <-> 10-formyltetrahydrofolate(2-) + H+  (cytoplasm)
   Genes: HGNC:7432

4. formyltetrahydrofolate dehydrogenase (FTHFDH), EC 1.5.1.6
   10-formyltetrahydrofolate(2-) + H2O + NADP(3-) -> CO2 + H+ + NADPH(4-) + (6S)-5,6,7,8-tetrahydrofolate(2-)  (cytoplasm)
   Genes: HGNC:26777 or HGNC:3978

5. methylenetetrahydrofolate dehydrogenase (NADP) (MTHFD), EC 1.5.1.5
   (6R)-5,10-methylenetetrahydrofolate(2-) + NADP(3-) <-> (6R)-5,10-methenyltetrahydrofolate + NADPH(4-)  (cytoplasm)
   Genes: HGNC:7432 or HGNC:7436

6. 5,10-methylenetetrahydrofolatereductase (NADPH) (MTHFR3), EC 1.5.1.20
   2 H+ + (6R)-5,10-methylenetetrahydrofolate(2-) + NADPH(4-) -> 5-methyltetrahydrofolate(2-) + NADP(3-)  (cytoplasm)
   Genes: HGNC:7436

7. 5-methyltetrahydrofolate:NAD+ oxidoreductase One carbon pool by folate / Methane metabolism EC:1.5.1.20 (r0792)
   5-methyltetrahydrofolate(2-) + NAD(1-) <-> 2 H+ + (6R)-5,10-methylenetetrahydrofolate(2-) + NADH(2-)  (cytoplasm)
   Genes: HGNC:7436

8. Formate-tetrahydrofolate ligase (FTHFL)
   ATP(4-) + formate + (6S)-5,6,7,8-tetrahydrofolate(2-) -> 10-formyltetrahydrofolate(2-) + ADP(3-) + phosphate  (cytoplasm)
   Genes: HGNC:7432

9. methylenetetrahydrofolate dehydrogenase (NAD), mitochondrial (MTHFD2m), EC 1.5.1.15
   (6R)-5,10-methylenetetrahydrofolate(2-) + NAD(1-) <-> (6R)-5,10-methenyltetrahydrofolate + NADH(2-)  (mitochondrion)
   Genes: HGNC:7434

10. methenyltetrahydrifikate cyclohydrolase, mitochondrial (MTHFCm), EC 1.5.1.15, 3.5.4.9
   H2O + (6R)-5,10-methenyltetrahydrofolate <-> 10-formyltetrahydrofolate(2-) + H+  (mitochondrion)
   Genes: HGNC:21055 or HGNC:7434

11. methylenetetrahydrofolate dehydrogenase (NADP), mitochondrial (MTHFDm), EC 1.5.1.5
   (6R)-5,10-methylenetetrahydrofolate(2-) + NADP(3-) <-> (6R)-5,10-methenyltetrahydrofolate + NADPH(4-)  (mitochondrion)
   Genes: HGNC:21055 or HGNC:7432 or HGNC:7434

12. Dihydrofolate:NADP+ oxidoreductase One carbon pool by folate / Folate biosynthesis EC:1.5.1.3 (r0514)
   folic acid + NADPH(4-) -> dihydrofolate(2-) + NADP(3-)  (mitochondrion)

Genes: HGNC:26777, HGNC:3978, HGNC:7432, HGNC:15472, HGNC:402, HGNC:403, HGNC:405, HGNC:409, HGNC:410, HGNC:411, HGNC:412, HGNC:877, HGNC:21055, HGNC:7434, HGNC:7436, HGNC:31865